# Cardiolipin Biosynthesis CL(18:1(9Z)/18:4(6Z,9Z,12Z,15Z)/16:1(9Z)/14:0) (SMP0292414)

Organism: Mus musculus
Category: Metabolite Pathway / Metabolic

## Summary
Cardiolipin (CL) is an important component of the inner mitochondrial membrane where it constitutes about 20% of the total lipid composition. It is essential for the optimal function of numerous enzymes that are involved in mitochondrial energy metabolism (Wikipedia). Cardiolipin biosynthesis occurs mainly in the mitochondria, but there also exists an alternative synthesis route for CDP-diacylglycerol that takes place in the endoplasmic reticulum. This second route may supplement this pathway. All membrane-localized enzymes are coloured dark green in the image. First, dihydroxyacetone phosphate (or glycerone phosphate) from glycolysis is used by the cytosolic enzyme glycerol-3-phosphate dehydrogenase [NAD(+)] to synthesize sn-glycerol 3-phosphate. Second, the mitochondrial outer membrane enzyme glycerol-3-phosphate acyltransferase esterifies an acyl-group to the sn-1 position of sn-glycerol 3-phosphate to form 1-acyl-sn-glycerol 3-phosphate (lysophosphatidic acid or LPA). Third, the enzyme 1-acyl-sn-glycerol-3-phosphate acyltransferase converts LPA into phosphatidic acid (PA or 1,2-diacyl-sn-glycerol 3-phosphate) by esterifying an acyl-group to the sn-2 position of the glycerol backbone. PA is then transferred to the inner mitochondrial membrane to continue cardiolipin synthesis. Fourth, magnesium-dependent phosphatidate cytidylyltransferase catalyzes the conversion of PA into CDP-diacylglycerol. Fifth, CDP-diacylglycerol--glycerol-3-phosphate 3-phosphatidyltransferase synthesizes phosphatidylglycerophosphate (PGP). Sixth, phosphatidylglycerophosphatase and protein-tyrosine phosphatase dephosphorylates PGP to form phosphatidylglycerol (PG). Last, cardiolipin synthase catalyzes the synthesis of cardiolipin by transferring a phosphatidyl group from a second CDP-diacylglycerol to PG. It requires a divalent metal cation cofactor.

## Proteins
Glycerol-3-phosphate dehydrogenase [NAD(+)], cytoplasmic (Gpd1, P13707); Glycerol-3-phosphate dehydrogenase [NAD(+)], cytoplasmic (Gpd1, Q5DTS5); 1-Acyl-sn-glycerol-3-phosphate acyltransferase epsilon (Agpat5, Q9D1E8); 1-acyl-sn-glycerol-3-phosphate acyltransferase epsilon (Agpat5, Q8CGN6); Phosphatidate cytidylyltransferase 2 (Cds2, Q99L43); Phosphatidate cytidylyltransferase 2 (Cds2, Q6NSU1); CDP-diacylglycerol--glycerol-3-phosphate 3-phosphatidyltransferase, mitochondrial (Pgs1, Q8BHF7); CDP-diacylglycerol--glycerol-3-phosphate 3-phosphatidyltransferase, mitochondrial (Pgs1, Q8R4R7); Phosphatidylglycerophosphatase and protein-tyrosine phosphatase 1 (Ptpmt1, Q66GT5); Phosphatidylglycerophosphatase and protein-tyrosine phosphatase 1 (Ptpmt1, Q9D622); Glycerol-3-phosphate acyltransferase; Cardiolipin synthase

## Genes in the diagram
Gpam, Crls1

## Metabolites
CDP-DG(16:1(9Z)/14:0); Coenzyme A; Cytidine monophosphate; Cytidine triphosphate; Dihydroxyacetone phosphate; Glycerol 3-phosphate; Hydrogen Ion; LysoPA(18:1(9Z)/0:0); NAD; NADH; Oleoyl-CoA; PA(18:1(9Z)/18:4(6Z,9Z,12Z,15Z)); PG(16:0/16:0); Phosphate; Pyrophosphate; Stearidonoyl-CoA; Water

## Reactions among these elements
1. Dihydroxyacetone phosphate + NADH => Glycerol 3-phosphate + NAD; catalyst: Glycerol-3-phosphate dehydrogenase [NAD(+)], cytoplasmic (Gpd1)
2. Oleoyl-CoA + Glycerol 3-phosphate => Coenzyme A + LysoPA(18:1(9Z)/0:0); catalyst: Glycerol-3-phosphate acyltransferase (Gpam), glycerol-3-phosphate acyltransferase
3. LysoPA(18:1(9Z)/0:0) + Stearidonoyl-CoA => Coenzyme A + PA(18:1(9Z)/18:4(6Z,9Z,12Z,15Z)); catalyst: 1-Acyl-sn-glycerol-3-phosphate acyltransferase epsilon

## References
PMID 3027100, PMID 3755721, PMID 3015943, PMID 1721057, PMID 16682971, PMID 16141072